Threonine and Lysine Metabolism in an organism or community that the file does not name
Subsystem of ModelinRefCondition_5g2oxpt (SystemsBioinformatics/cbmpy), a genome-scale metabolic model of an organism or community that the file does not name. It holds 10 reactions.
The model file names no subsystems; reactions are grouped by the subsystem or pathway that their identifiers have in BiGG, VMH, KEGG or MetaCyc, so a group may be only a fragment of its pathway.

1. homoserine kinase, EC 2.7.1.39
   ATP + L-Homoserine -> ADP + H+ + O-Phospho-L-homoserine  (cytosol)

2. threonine synthase, EC 4.2.3.1
   H2O + O-Phospho-L-homoserine -> Phosphate + L-Threonine  (cytosol)

3. succinyl-diaminopimelate desuccinylase, EC 3.5.1.18
   H2O + N-Succinyl-LL-2,6-diaminoheptanedioate -> LL-2,6-Diaminoheptanedioate + Succinate  (cytosol)

4. diaminopimelate epimerase, EC 5.1.1.7
   LL-2,6-Diaminoheptanedioate <-> meso-2,6-Diaminoheptanedioate  (cytosol)

5. diaminopimelate decarboxylase, EC 4.1.1.20
   H+ + meso-2,6-Diaminoheptanedioate -> CO2 + L-Lysine  (cytosol)

6. lysine decarboxylase, EC 4.1.1.18
   H+ + L-Lysine -> CO2 + 1,5-Diaminopentane  (cytosol)

7. succinyldiaminopimelate transaminase, EC 2.6.1.17
   2-Oxoglutarate + N-Succinyl-LL-2,6-diaminoheptanedioate <-> L-Glutamate + N-Succinyl-2-L-amino-6-oxoheptanedioate  (cytosol)

8. dihydrodipicolinate synthase
   Pyruvate + L-Aspartate 4-semialdehyde -> H+ + 2 H2O + 2,3-Dihydrodipicolinate  (cytosol)

9. dihydrodipicolinate reductase (NADPH), EC 1.3.1.26
   H+ + NADPH + 2,3-Dihydrodipicolinate -> NADP+ + 2,3,4,5-Tetrahydrodipicolinate  (cytosol)

10. tetrahydrodipicolinate succinylase, EC 2.3.1.117
   H2O + 2,3,4,5-Tetrahydrodipicolinate + Succinyl-CoA -> CoA + N-Succinyl-2-L-amino-6-oxoheptanedioate  (cytosol)